The Consensus Genome-Scale Metabolic Model of Yeast (uditakankananonononono/weird-11-ai-evolved-biofactories): Exchange reaction
Organism: Saccharomyces cerevisiae S288C
264 reactions.

Boundary reactions, extracellular, leaves the system: (1->3)-beta-D-glucan; (R)-carnitine; (R)-lactate; (R)-mevalonate; (R)-pantothenate; (R,R)-2,3-butanediol; (S)-3-methyl-2-oxopentanoate; (S)-lactate; (S)-malate; 1-(sn-glycero-3-phospho)-1D-myo-inositol; 1-acylglycerophosphocholine; 2'-deoxyadenosine; 2'-deoxyguanosine; 2'-deoxyinosine; 2'-deoxyuridine; 2-isopropylmalate; 2-methylbutanal; 2-methylbutanol; 2-methylbutyl acetate; 2-oxoglutarate; 2-phenylethanol; 3-methylbutanal; 4-aminobenzoate; 5-aminolevulinate; 5-formyltetrahydrofolic acid; 7,8-diaminononanoate; 8-amino-7-oxononanoate; 9H-xanthine; acetaldehyde; acetate; adenine; adenosine 3',5'-bismonophosphate; adenosine; allantoate; allantoin; trehalose; alpha-D-glucosamine 6-phosphate; biotin; carbon dioxide; choline; citrate; cytidine; cytosine; D-arabinose; D-fructose; D-galactose; D-galacturonate; D-glucitol; D-mannose; D-ribose; D-xylose; decanoate; deoxycytidine; dTTP; episterol; ergosterol; ethanol; ethanolamine; ethyl acetate; fecosterol; FMN; folate; formate; fumarate; gamma-aminobutyrate; glutathione disulfide; glutathione; glycerol; L-glycine; glycolaldehyde; glyoxylate; guanine; guanosine; hexadecanal; hypoxanthine; indol-3-ylacetaldehyde; inosine; isoamyl acetate; isoamylol; isobutanol; isobutyl acetate; isobutyraldehyde; L-alanine; L-arabinitol; L-arabinose; L-arginine; L-asparagine; L-aspartate; L-cysteine; L-glucitol; L-glutamate; L-glutamine; L-histidine; L-homoserine; L-isoleucine; L-leucine; L-lysine; L-methionine; L-phenylalanine; L-proline; L-serine; L-sorbose; L-threonine; L-tryptophan; L-tyrosine; L-valine; lanosterol; laurate; maltose; myo-inositol; N,N'-diformyldityrosine; nicotinate; NMN; octanoate; ornithine; oxaloacetate; palmitate; palmitoleate; pectin; phenethyl acetate; phenylacetaldehyde; putrescine; pyridoxine; pyruvate; riboflavin; S-adenosyl-L-methionine; S-methyl-L-methionine; sn-glycero-3-phosphocholine; spermidine; spermine; stearate; succinate; sucrose; sulphite; taurine; TDP; thiamine; TMP; thymidine; tryptophol; uracil; urea; uridine; xanthosine; xylitol; zymosterol; 14-demethyllanosterol; ergosta-5,7,22,24(28)-tetraen-3beta-ol; butyrate; hexanoate.
Boundary reactions, extracellular, leaves the system: oleate; myristate; raffinose; melibiose; cysteamine; methanol; Ala-Gly; 3-oxalomalate(3-); 6-O-alpha-D-glucopyranosyl-D-fructofuranose; 5-dehydro-D-gluconate; D-tagatose; turanose; D-glucose 6-phosphate; alpha-maltotriose; D-glucose 1-phosphate; methyl alpha-D-glucopyranoside; D-Glucosamine; glycerone; Ala-Gln; Ala-Leu; Gly-Gln; Ala-His; Gly-Asn; Ala-Glu; Gly-Met; Ala-Asp; Gly-Glu; Ala-Thr; Met-Ala; L-citrulline; 2-aminobutanoate; choline phosphate; glycerol 1-phosphate; 2-phospho-D-glyceric acid; GMP; 3-phospho-serine; O-phosphonatooxy-D-serine(2-); diphosphate; triphosphate; phosphoenolpyruvate; N(omega)-phospho-L-arginine; carbamoyl phosphate; O-phosphoethanolamine; cysteamine S-phosphate; guanosine 2'-monophosphate; glycerol 2-phosphate(2-); 3'-GMP; 2-phosphoglycolate; 6-phospho-D-gluconate; D-mannose 6-phosphate; 2',3'-cyclic GMP; O(4)-phospho-L-tyrosine; O-phospho-L-threonine; 3-phosphonato-D-glycerate(3-); adenosine 2'-phosphate; 3'-AMP; 2',3'-cyclic AMP; D-mannose 1-phosphate; AMP; N(alpha)-acetyl-L-methionine; L-Methionine S-oxide; 3-sulfino-L-alanine; N-acetyl-L-cysteine; L-cysteate; 2-hydroxyethane-1-sulfonate; acetoacetate; N-acetyl-L-glutamate; UMP; CMP; thymidine 5'-monophosphate; thymidine 3'-monophosphate; cytidine 2'-phosphate; uridine 2'-phosphate; 3'-UMP; 2',3'-cyclic CMP; 2',3'-cyclic UMP; ethyl hexanoate; ethyl octanoate; ethyl butanoate; hexyl acetate; ethyl decanoate; propanal; propanol; methional; methionol; (4-hydroxyphenyl)acetaldehyde; tyrosol; tyrosyl acetate; methionyl acetate; propyl acetate; ethyl propionate; hydrogen sulfide; alkanesulfonate; taurocholate.
Boundary reactions, extracellular, both ways: ammonium; D-glucose; H+; iron(2+); oxygen; phosphate; potassium; sodium; sulphate; H2O; chloride; Cu2(+); Mn(2+); Zn(2+); Mg(2+); Ca(2+).
Boundary reactions, extracellular, closed by default: bicarbonate.
Boundary reactions, cytoplasm, leaves the system: biomass.
Boundary reactions, cytoplasm, closed by default: lipid backbone; lipid chain.